Cecum.out.p_ctg.gfa.seq.fa.len.circular.fa.045 (ParkinsonLab/ChickenGIT_modeling): tRNA charging
Organism: an organism or community that the file does not name
20 reactions and 24 genes.

- ATP + L-Tyrosine + tRNA(Tyr) <=> PPi + H+ + AMP + L-Tyrosyl-tRNA(Tyr) in the cytosol. L-Tyrosine:tRNA(Tyr) ligase (AMP-forming) (EC 6.1.1.1), encoded by Cecum_out_p_ctg_gfa_seq_fa_len_circular__1547443_1548666.
- ATP + L-Alanine + tRNA(Ala) <=> PPi + H+ + AMP + L-Alanyl-tRNA in the cytosol. L-Alanine:tRNA(Ala) ligase (AMP-forming) (EC 6.1.1.7), encoded by Cecum_out_p_ctg_gfa_seq_fa_len_circular__508504_511140.
- ATP + L-Arginine + tRNA(Arg) <=> PPi + H+ + AMP + L-Arginyl-tRNA in the cytosol. L-Arginine:tRNA(Arg) ligase (AMP-forming) (EC 6.1.1.19), encoded by Cecum_out_p_ctg_gfa_seq_fa_len_circular__1375145_1373487.
- ATP + tRNA(Asn) + L-Asparagine <=> PPi + H+ + AMP + Asn-tRNA(Asn) in the cytosol. L-Asparagine:tRNA(Asn) ligase (AMP-forming) (EC 6.1.1.22), no gene assigned.
- ATP + L-Cysteine + tRNA(Cys) <=> PPi + H+ + AMP + L-Cysteinyl-tRNA(Cys) in the cytosol. L-Cysteine:tRNA(Cys) ligase (AMP-forming) (EC 6.1.1.16), encoded by Cecum_out_p_ctg_gfa_seq_fa_len_circular__1452206_1453570.
- ATP + L-Glutamine + tRNA(Gln) <=> PPi + H+ + AMP + Gln-tRNA(Gln) in the cytosol. L-Glutamine:tRNA(Gln) ligase (AMP-forming) (EC 6.1.1.18), no gene assigned.
- ATP + Glycine + tRNA(Gly) => PPi + H+ + AMP + Glycyl-tRNA(Gly) in the cytosol. Glycine:tRNA(Gly) ligase (AMP-forming) (EC 6.1.1.14), encoded by Cecum_out_p_ctg_gfa_seq_fa_len_circular__168121_169476.
- ATP + L-Histidine + tRNA(His) <=> PPi + H+ + AMP + L-Histidyl-tRNA(His) in the cytosol. L-Histidine:tRNA(His) ligase (AMP-forming) (EC 6.1.1.21), encoded by Cecum_out_p_ctg_gfa_seq_fa_len_circular__245792_247030.
- ATP + L-Isoleucine + tRNA(Ile) => PPi + H+ + AMP + L-Isoleucyl-tRNA(Ile) in the cytosol. L-Isoleucine:tRNA(Ile) ligase (AMP-forming) (EC 6.1.1.5), encoded by Cecum_out_p_ctg_gfa_seq_fa_len_circular__142451_145318 or Cecum_out_p_ctg_gfa_seq_fa_len_circular__62351_64720 or Cecum_out_p_ctg_gfa_seq_fa_len_circular__64780_67332.
- ATP + L-Leucine + tRNA(Leu) <=> PPi + H+ + AMP + L-Leucyl-tRNA in the cytosol. L-Leucine:tRNA(Leu) ligase (AMP-forming) (EC 6.1.1.4), encoded by Cecum_out_p_ctg_gfa_seq_fa_len_circular__1532676_1535066.
- ATP + L-Methionine + tRNA(Met) <=> PPi + H+ + AMP + L-Methionyl-tRNA in the cytosol. L-Methionine:tRNAMet ligase (AMP-forming) (EC 6.1.1.10), encoded by Cecum_out_p_ctg_gfa_seq_fa_len_circular__1430462_1431967 or Cecum_out_p_ctg_gfa_seq_fa_len_circular__1728949_1730445.
- ATP + L-Phenylalanine + tRNA(Phe) <=> PPi + H+ + AMP + L-Phenylalanyl-tRNA(Phe) in the cytosol. L-Phenylalanine:tRNA(Ala) ligase (AMP-forming) (EC 6.1.1.20), encoded by Cecum_out_p_ctg_gfa_seq_fa_len_circular__180009_181025 and Cecum_out_p_ctg_gfa_seq_fa_len_circular__181045_183411.
- ATP + L-Proline + tRNA(Pro) <=> PPi + 2 H+ + AMP + L-Prolyl-tRNA(Pro) in the cytosol. L-Proline:tRNA(Pro) ligase (AMP-forming) (EC 6.1.1.15), encoded by Cecum_out_p_ctg_gfa_seq_fa_len_circular__1478576_1479976 or Cecum_out_p_ctg_gfa_seq_fa_len_circular__1480048_1481655.
- ATP + L-Serine + tRNA(Ser) <=> PPi + 2 H+ + AMP + L-Seryl-tRNA(Ser) in the cytosol. L-Serine:tRNA(Ser) ligase (AMP-forming) (EC 6.1.1.11), encoded by Cecum_out_p_ctg_gfa_seq_fa_len_circular__1651478_1652734.
- ATP + L-Threonine + tRNA(Thr) <=> PPi + 2 H+ + AMP + L-Threonyl-tRNA(Thr) in the cytosol. L-Threonine:tRNA(Thr) ligase (AMP-forming) (EC 6.1.1.3), encoded by Cecum_out_p_ctg_gfa_seq_fa_len_circular__820494_818764.
- ATP + L-Tryptophan + tRNA(Trp) => PPi + H+ + AMP + L-Tryptophanyl-tRNA(Trp) in the cytosol. L-Tryptophan -tRNA(Trp) ligase (AMP-forming) (EC 6.1.1.2), encoded by Cecum_out_p_ctg_gfa_seq_fa_len_circular__36499_35501.
- ATP + L-Valine + tRNA(Val) <=> PPi + H+ + AMP + L-Valyl-tRNA(Val) in the cytosol. L-Valine:tRNAVal ligase (AMP-forming) (EC 6.1.1.9), encoded by Cecum_out_p_ctg_gfa_seq_fa_len_circular__142415_145456 or Cecum_out_p_ctg_gfa_seq_fa_len_circular__62357_64657 or Cecum_out_p_ctg_gfa_seq_fa_len_circular__64780_67332.
- ATP + L-Aspartate + tRNA(Asp) <=> PPi + H+ + AMP + L-Aspartyl-tRNA(Asp) in the cytosol. L-Aspartate:tRNA(Asp) ligase (AMP-forming) (EC 6.1.1.23), encoded by Cecum_out_p_ctg_gfa_seq_fa_len_circular__248504_250213.
- ATP + L-Glutamate + tRNA-Glu => PPi + H+ + AMP + L-Glutamyl-tRNA-Glu in the cytosol. L-Glutamate:tRNA(Glu) ligase (AMP-forming) (EC 6.1.1.17), encoded by Cecum_out_p_ctg_gfa_seq_fa_len_circular__455202_456731.
- ATP + L-Lysine + tRNA(Lys) <=> PPi + H+ + AMP + L-Lysine-tRNA (Lys) in the cytosol. Lysyl-tRNA synthetase (EC 6.1.1.6), encoded by Cecum_out_p_ctg_gfa_seq_fa_len_circular__1446690_1448165.